MetaCyc:CMP phosphorylation in an organism or community that the file does not name
Subsystem of Model Exported from COBRA Toolbox (emilpaulitz/PCM), a genome-scale metabolic model of an organism or community that the file does not name. It holds 3 reactions and 1 gene.

- Adenosine 5-triphosphate + Cytidine 5-monophosphate → Adenosine 5-diphosphate + CDP in the chloroplast. ATP:CMP phosphotransferase, no gene assigned. Imported from aragem model, gpr from Uniprot
- Adenosine 5-diphosphate + CDP → Adenosine 5-triphosphate + Cytidine 5-monophosphate in the chloroplast. ATP:CMP phosphotransferase (reversible), no gene assigned. Imported from aragem model, gpr from Uniprot
- Adenosine 5-triphosphate + CDP → Adenosine 5-diphosphate + Cytidine triphosphate in the chloroplast. ATP:CDP phosphotransferase (EC 2.7.4.6), encoded by ATN13_5G62130.